1400147.3 (emmamglass/ProbioticsAndWomensHealth): Tyrosine metabolism
Organism: Enterobacter cloacae UCI 24
24 reactions and 28 genes.
The model file names no subsystems; reactions are grouped by the subsystem or pathway that their identifiers have in BiGG, VMH, KEGG or MetaCyc, so a group may be only a fragment of its pathway.
Identifiers like bpt:Bpet2634 are KEGG genes, often of other species, which seem to stand in for this genome's matching genes.

reaction | equation | compartment | EC | gene rule | PMID
rxn02883_c: rxn02883 | 2-Oxohept-3-enedioate + H2O <=> 2,4-Dihydroxyhept-2-enedioate | cytosol | 4.2.1.- | bpt:Bpet2634 or ecln:ECNIH4_19880 | -
rxn04706_c: 2,4-dihydroxyhept-2-enedioate hydro-lyase | 2-Hydroxyhepta-2,4-dienedioate + H2O <=> 2,4-Dihydroxyhept-2-enedioate | cytosol | 4.2.1.- | bpt:Bpet2634 or ecln:ECNIH4_19880 | -
rxn01203_c: rxn01203 | Pyruvate + 4-Oxobutanoate <=> 2,4-Dihydroxyhept-2-enedioate | cytosol | 4.1.2.- | ekb:BFV64_02655 | -
rxn00801_c: 3-Fumarylpyruvate Fumarylhydrolase | 3-Fumarylpyruvate + H2O => Pyruvate + H+ + Fumarate | cytosol | 3.7.1.-, 3.7.1.20, 3.7.1.5 | gao:A2G06_03065 or pcaf:DSC91_007206 | -
rxn21212_c: Adrenaline Oxidase | L-Adrenaline + H2O + O2 => H2O2 + Methanamine + 3,4-Dihydroxymandelaldehyde | cytosol | 1.4.3.4 | gak:X907_2014 or vfm:VFMJ11_A1186 | -
rxn38318_c: 3,4-Dihydroxyphenylglycolaldehyde Reductase | 3,4-Dihydroxymandelaldehyde + NADH + H+ <=> 3,4-Dihydroxyphenylethyleneglycol + NAD | cytosol | 1.1.1.1 | ret:RHE_CH00460 or reh:H16_B1699 or ecln:ECNIH4_10155 or gfe:Gferi_05060 or ecln:ECNIH4_11370 or ecln:ECNIH4_16820 or hya:HY04AAS1_1631 or ecln:ECNIH4_12025 or trb:HB776_05105 or reh:H16_B0517 | -
rxn21214_c: Normetanephrine Oxidase | L-Normetanephrine + H2O + O2 => 3-Methoxy-4-hydroxyphenylglycolaldehyde + NH3 + H2O2 | cytosol | 1.4.3.4 | gak:X907_2014 or vfm:VFMJ11_A1186 | -
rxn21216_c: Metanephrine Oxidase | L-Metanephrine + H2O + O2 => H2O2 + Methanamine + 3-Methoxy-4-hydroxyphenylglycolaldehyde | cytosol | 1.4.3.4 | gak:X907_2014 or vfm:VFMJ11_A1186 | -
rxn03342_c: 3-Methoxytyramine:Oxygen Oxidoreductase (Deaminating) (Copper-Containing) | 3-Methoxytyramine + H2O + O2 => 3-Methoxy-4-hydroxyphenylacetaldehyde + NH3 + H2O2 | cytosol | 1.4.3.4 | gak:X907_2014 or vfm:VFMJ11_A1186 | -
rxn21211_c: Noradrenaline Oxidase | Arterenol + H2O + O2 => NH3 + H2O2 + 3,4-Dihydroxymandelaldehyde | cytosol | 1.4.3.4 | gak:X907_2014 or vfm:VFMJ11_A1186 | -
rxn01494_c: 3,4-Dihydroxy-L-Phenylalanine:Oxygen 4,5-Oxidoreductase (Recyclizing) | L-Dopa + O2 => 4-(L-Alanin-3-yl)-2-hydroxy-cis,cis-muconate 6-semialdehyde + H+ | cytosol | 1.13.11.-, 1.13.11.29 | mtv:RVBD_0781 or ecln:ECNIH4_03680 | -
rxn02363_c: 3-Hydroxyphenylacetate,NADH:oxygen oxidoreductase (3-hydroxylating) | 3-Hydroxyphenylacetate + NADH + O2 + H+ => H2O + NAD + Homoprotocatechuate | cytosol | 1.14.13.3, 1.14.14.9 | ecln:ECNIH4_19900 or ecln:ECNIH4_19905 | -
rxn02366_c: 3,4-Dihydroxyphenylacetate:oxygen 2,3-oxidoreductase (decyclizing) | Homoprotocatechuate + O2 => 5-Carboxymethyl-2-hydroxymuconic semialdehyde + H+ | cytosol | 1.13.11.15 | ecln:ECNIH4_19870 | -
rxn03055_c: 5-carboxymethyl-2-hydroxymuconic-semialdehyde:NAD+ oxidoreductase | H2O + NAD + 5-Carboxymethyl-2-hydroxymuconic semialdehyde <=> 5-Carboxymethyl-2-hydroxymuconate + NADH + 2 H+ | cytosol | 1.1.1.312, 1.2.1.45, 1.2.1.60 | mln:A9174_33730 or ecln:ECNIH4_19865 | -
rxn03056_c: 5-Carboxymethyl-2-hydroxymuconic-semialdehyde:NADP+ oxidoreductase | H2O + NADP + 5-Carboxymethyl-2-hydroxymuconic semialdehyde <=> NADPH + 2 H+ + 5-Carboxymethyl-2-hydroxymuconate | cytosol | 1.1.1.312, 1.2.1.45 | mln:A9174_33730 | -
rxn03040_c: 5-Carboxymethyl-2-Hydroxymuconate Delta2,Delta4-2-Oxo,Delta3-Isomerase | 5-Carboxymethyl-2-hydroxymuconate <=> 5-Carboxy-2-oxohept-3-enedioate | cytosol | 5.3.3.10 | ecln:ECNIH4_19875 | -
rxn03041_c: 5-Oxopent-3-ene-1,2,5-tricarboxylate carboxy-lyase | 5-Carboxy-2-oxohept-3-enedioate + H+ => CO2 + 2-Hydroxyhepta-2,4-dienedioate | cytosol | 4.1.1.68 | ecln:ECNIH4_19860 | -
rxn02885_c: rxn02885 | 2-Oxohept-3-enedioate <=> 2-Hydroxyhepta-2,4-dienedioate | cytosol | 5.3.2.M1, 5.3.3.- | ecln:ECNIH4_19860 | -
rxn31401_c: L Tyrosine Carboxy Lyase Tyramine Forming | H+ + L-Tyrosine => CO2 + Tyramine | cytosol | 4.1.1.25, 4.1.1.28 | mag:amb2852 | -
rxn01715_c: Tyramine:oxygen oxidoreductase(deaminating)(flavin-containing) | Tyramine + H2O + O2 => 4-Hydroxyphenylacetaldehyde + NH3 + H2O2 | cytosol | 1.4.3.21, 1.4.3.4, 1.4.3.6 | gak:X907_2014 or ecln:ECNIH4_12430 or vfm:VFMJ11_A1186 | -
rxn01499_c: 3,4-Dihydroxy-L-Phenylalanine Carboxy-Lyase | H+ + L-Dopa => Dopamine + CO2 | cytosol | 4.1.1.25, 4.1.1.28 | mag:amb2852 | -
rxn27000_c: 4-(2-Aminoethyl)-1,2-benzenediol:oxygen | Dopamine + H2O + O2 => Protocatechuatealdehyde + NH3 + H2O2 | cytosol | 1.4.3.21, 1.4.3.4, 1.4.3.6 | gak:X907_2014 or ecln:ECNIH4_12430 or vfm:VFMJ11_A1186 | -
rxn00033_c: 4-Hydroxyphenylpyruvate:oxygen oxidoreductase (decarboxylating) | 2 p-hydroxyphenylpyruvate + O2 => 2 4-Hydroxyphenylacetate + 2 CO2 | cytosol | 1.2.3.13 | - | -
rxn01945_c: 4-hydroxyphenylacetate,NADH:oxygen oxidoreductase (3-hydroxylating) | 4-Hydroxyphenylacetate + NADH + O2 + H+ => Homoprotocatechuate + H2O + NAD | cytosol | 1.14.13.3, 1.14.14.9 | ecln:ECNIH4_19900 or ecln:ECNIH4_19905 | -